SRR9274610.asm1 (Gibbons-Lab/2021_microbiome_course_data): Energy Metabolism
Organism: an organism or community that the file does not name
4 reactions and 3 genes.
The model file names no subsystems; reactions are grouped by the subsystem or pathway that their identifiers have in BiGG, VMH, KEGG or MetaCyc, so a group may be only a fragment of its pathway.

- 2 Ferrocytochrome C [cytosol] + 4 H+ [cytosol] + 0.5 O2 [cytosol] → 2 Ferricytochrome c [cytosol] + H2O [cytosol] + 2 H+ [periplasm]. Cytochrome-c oxidase (2 protons translocated) periplasm (EC 1.9.3.1), no gene assigned.
- Ferricytochrome c + Ferrocytochrome c C42H53FeN8O6S2 ⇌ Ferricytochrome b + Ferrocytochrome C in the cytosol. Cytochrome b Cytochrome c electron transfer, encoded by k141_147_26.
- 2 Ferricytochrome b [cytosol] + Menaquinol 8 [cytosol] → 2 Ferrocytochrome c C42H53FeN8O6S2 [cytosol] + 2 H+ [periplasm] + Menaquinone 8 [cytosol]. Cytochrome b Menaquinone oxidoreductase, no gene assigned.
- FADH2 + Menaquinone 8 → FAD + Menaquinol 8 in the cytosol. Menaquinone:FAD oxidoreductase, encoded by k141_171_59 or (k141_171_59 and k141_171_60).

Genes: k141_147_26, k141_171_59, k141_171_60